One subsystem of Phenylobacterium-zucineum (paromita98/RECONSTRUCTION-OF-GENOME-SCALE-METABOLIC-MODEL), a genome-scale metabolic model of Phenylobacterium zucineum: 42 reactions and 11 genes.

1. ATP:D-glucose 6-phosphotransferase, EC 2.7.1.1, 2.7.1.2
   D-Glucose + ATP → H+ + ADP + D-glucose-6-phosphate  (cytosol)
   Genes: NC_011144_1_3685032_3684079

2. D-glucose-6-phosphate aldose-ketose-isomerase, EC 5.3.1.9
   D-glucose-6-phosphate ⇌ D-fructose-6-phosphate  (cytosol)
   Genes: NC_011144_1_327103_328590

3. ATP:D-fructose-6-phosphate 1-phosphotransferase, EC 2.7.1.11
   ATP + D-fructose-6-phosphate → H+ + ADP + D-fructose-1,6-bisphosphate  (cytosol)
   Genes: NC_011144_1_460268_459360

4. D-fructose-1,6-bisphosphate D-glyceraldehyde-3-phosphate-lyase (glycerone-phosphate-forming), EC 4.1.2.13, 4.1.2.7
   D-fructose-1,6-bisphosphate ⇌ Glycerone-phosphate + Glyceraldehyde3-phosphate  (cytosol)

5. D-glyceraldehyde-3-phosphate aldose-ketose-isomerase, EC 5.3.1.1
   Glyceraldehyde3-phosphate ⇌ Glycerone-phosphate  (cytosol)
   Genes: NC_011144_1_1963634_1962912

6. Sedoheptulose 1,7-bisphosphate D-glyceraldehyde-3-phosphate-lyase, EC 4.1.2.13, 4.1.2.7
   Sedoheptulose 1,7-bisphosphate ⇌ Glycerone-phosphate + D-Erythrose4-phosphate  (cytosol)

7. D-Fructose 1-phosphate D-glyceraldehyde-3-phosphate-lyase, EC 4.1.2.13, 4.1.2.7
   D-fructose-1-phosphate ⇌ Glycerone-phosphate + D-Glyceraldehyde  (cytosol)

8. beta-D-fructose-1,6-bisphosphate D-glyceraldehyde-3-phosphate-lyase (glycerone-phosphate-forming), EC 4.1.2.13, 4.1.2.7
   1,6-di-O-phosphonato-beta-D-fructofuranose ⇌ Glycerone-phosphate + Glyceraldehyde3-phosphate  (cytosol)

9. D-Glyceraldehyde-3-phosphate:NAD+ oxidoreductase(phosphorylating), EC 1.2.1.12
   Phosphate + NAD + Glyceraldehyde3-phosphate ⇌ H+ + NADH + 1,3-Bisphospho-D-glycerate  (cytosol)
   Genes: NC_011144_1_3621700_3622704

10. ATP:3-phospho-D-glycerate 1-phosphotransferase, EC 2.7.2.3
   3-Phosphoglycerate + ATP ⇌ ADP + 1,3-Bisphospho-D-glycerate  (cytosol)
   Genes: NC_011143_1_47366_46185 or NC_011144_1_3622724_3623923

11. CTP:D-fructose-6-phosphate 1-phosphotransferase, EC 2.7.1.11
   CTP + D-fructose-6-phosphate → H+ + CDP + D-fructose-1,6-bisphosphate  (cytosol)
   Genes: NC_011144_1_460268_459360

12. CTP:pyruvate 2-O-phosphotransferase, EC 2.7.1.40
   H+ + Phosphoenolpyruvate + CDP → Pyruvate + CTP  (cytosol)
   Genes: NC_011144_1_3688962_3687583

13. CTP:Sedoheptulose 7-phosphate 1-phosphotransferase, EC 2.7.1.11
   CTP + Sedoheptulose7-phosphate → H+ + CDP + Sedoheptulose 1,7-bisphosphate  (cytosol)
   Genes: NC_011144_1_460268_459360

14. CTP:D-Tagatose 6-phosphate 1-phosphotransferase, EC 2.7.1.11
   CTP + D-Tagatose 6-phosphate → H+ + CDP + D-Tagatose 1,6-biphosphate  (cytosol)
   Genes: NC_011144_1_460268_459360

15. CTP:D-fructose-6-phosphate 1-phosphotransferase, EC 2.7.1.11
   CTP + 6-O-phosphonato-beta-D-fructofuranose → H+ + CDP + 1,6-di-O-phosphonato-beta-D-fructofuranose  (cytosol)
   Genes: NC_011144_1_460268_459360

16. UTP:D-fructose-6-phosphate 1-phosphotransferase, EC 2.7.1.11
   UTP + D-fructose-6-phosphate → H+ + UDP + D-fructose-1,6-bisphosphate  (cytosol)
   Genes: NC_011144_1_460268_459360

17. ITP:D-fructose-6-phosphate 1-phosphotransferase, EC 2.7.1.11
   ITP + D-fructose-6-phosphate → H+ + IDP + D-fructose-1,6-bisphosphate  (cytosol)
   Genes: NC_011144_1_460268_459360

18. ITP:pyruvate 2-O-phosphotransferase, EC 2.7.1.40
   H+ + Phosphoenolpyruvate + IDP → Pyruvate + ITP  (cytosol)
   Genes: NC_011144_1_3688962_3687583

19. ITP:Sedoheptulose 7-phosphate 1-phosphotransferase, EC 2.7.1.11
   ITP + Sedoheptulose7-phosphate → H+ + IDP + Sedoheptulose 1,7-bisphosphate  (cytosol)
   Genes: NC_011144_1_460268_459360

20. ITP:D-Tagatose 6-phosphate 1-phosphotransferase, EC 2.7.1.11
   ITP + D-Tagatose 6-phosphate → H+ + IDP + D-Tagatose 1,6-biphosphate  (cytosol)
   Genes: NC_011144_1_460268_459360

21. ITP:D-fructose-6-phosphate 1-phosphotransferase, EC 2.7.1.11
   ITP + 6-O-phosphonato-beta-D-fructofuranose → H+ + IDP + 1,6-di-O-phosphonato-beta-D-fructofuranose  (cytosol)
   Genes: NC_011144_1_460268_459360

22. beta-D-Glucose 6-phosphate ketol-isomerase, EC 5.3.1.9
   beta-D-Glucose 6-phosphate ⇌ D-fructose-6-phosphate  (cytosol)
   Genes: NC_011144_1_327103_328590

23. alpha-D-Glucose 6-phosphate ketol-isomerase, EC 5.3.1.9
   D-glucose-6-phosphate ⇌ beta-D-Glucose 6-phosphate  (cytosol)
   Genes: NC_011144_1_327103_328590

24. 2-phospho-D-glycerate hydro-lyase (phosphoenolpyruvate-forming), EC 4.2.1.11
   2-Phospho-D-glycerate ⇌ H2O + Phosphoenolpyruvate  (cytosol)
   Genes: NC_011144_1_1957917_1956661

25. ATP:pyruvate 2-O-phosphotransferase, EC 2.7.1.40
   H+ + ADP + Phosphoenolpyruvate → Pyruvate + ATP  (cytosol)
   Genes: NC_011144_1_3688962_3687583

26. GTP:pyruvate 2-O-phosphotransferase, EC 2.7.1.40
   H+ + Phosphoenolpyruvate + GDP → Pyruvate + GTP  (cytosol)
   Genes: NC_011144_1_3688962_3687583

27. UTP:pyruvate 2-O-phosphotransferase, EC 2.7.1.40
   H+ + UDP + Phosphoenolpyruvate → Pyruvate + UTP  (cytosol)
   Genes: NC_011144_1_3688962_3687583

28. UTP:Sedoheptulose 7-phosphate 1-phosphotransferase, EC 2.7.1.11
   UTP + Sedoheptulose7-phosphate → H+ + UDP + Sedoheptulose 1,7-bisphosphate  (cytosol)
   Genes: NC_011144_1_460268_459360

29. UTP:D-Tagatose 6-phosphate 1-phosphotransferase, EC 2.7.1.11
   UTP + D-Tagatose 6-phosphate → H+ + UDP + D-Tagatose 1,6-biphosphate  (cytosol)
   Genes: NC_011144_1_460268_459360

30. UTP:D-fructose-6-phosphate 1-phosphotransferase, EC 2.7.1.11
   UTP + 6-O-phosphonato-beta-D-fructofuranose → H+ + UDP + 1,6-di-O-phosphonato-beta-D-fructofuranose  (cytosol)
   Genes: NC_011144_1_460268_459360

31. dATP:pyruvate 2-O-phosphotransferase, EC 2.7.1.40
   H+ + Phosphoenolpyruvate + dADP → Pyruvate + dATP  (cytosol)
   Genes: NC_011144_1_3688962_3687583

32. dGTP:pyruvate 2-O-phosphotransferase, EC 2.7.1.40
   H+ + Phosphoenolpyruvate + dGDP → Pyruvate + dGTP  (cytosol)
   Genes: NC_011144_1_3688962_3687583

33. NTP:pyruvate O2-phosphotransferase, EC 2.7.1.40
   H+ + Phosphoenolpyruvate + NDP → Pyruvate + NTP  (cytosol)
   Genes: NC_011144_1_3688962_3687583

34. 2,3-bisphospho-D-glycerate 2-phosphohydrolase, EC 5.4.2.11, 3.1.3.13
   H2O + DPG → 2 H+ + 3-Phosphoglycerate + Phosphate  (cytosol)
   Genes: NC_011143_1_32665_31997 or NC_011144_1_3378067_3377366

35. 2-Phospho-D-glycerate 2,3-phosphomutase, EC 5.4.2.11, 3.1.3.13
   2-Phospho-D-glycerate ⇌ 3-Phosphoglycerate  (cytosol)
   Genes: NC_011143_1_32665_31997 or NC_011144_1_3378067_3377366

36. ATP:beta-D-glucose 6-phosphotransferase, EC 2.7.1.1, 2.7.1.2
   beta-D-Glucose + ATP → H+ + ADP + beta-D-Glucose 6-phosphate  (cytosol)
   Genes: NC_011144_1_3685032_3684079

37. ATP:Sedoheptulose 7-phosphate 1-phosphotransferase, EC 2.7.1.11
   ATP + Sedoheptulose7-phosphate → H+ + ADP + Sedoheptulose 1,7-bisphosphate  (cytosol)
   Genes: NC_011144_1_460268_459360

38. ATP:D-tagatose-6-phosphate 1-phosphotransferase, EC 2.7.1.11
   ATP + D-Tagatose 6-phosphate → H+ + ADP + D-Tagatose 1,6-biphosphate  (cytosol)
   Genes: NC_011144_1_460268_459360

39. 3-Phospho-D-erythronate hydro-lyase, EC 4.2.1.11
   3-Phospho-D-erythronate ⇌ H2O + Phosphoenol-4-deoxy-3-tetrulosonate  (cytosol)
   Genes: NC_011144_1_1957917_1956661

40. ATP:alpha-D-glucose 6-phosphotransferase, EC 2.7.1.1, 2.7.1.2
   ATP + ALPHA-D-GLUCOSE → H+ + ADP + 6-O-phosphonato-alpha-D-glucopyranose  (cytosol)
   Genes: NC_011144_1_3685032_3684079

41. alpha-D-Glucose 6-phosphate ketol-isomerase, EC 5.3.1.9
   6-O-phosphonato-alpha-D-glucopyranose ⇌ 6-O-phosphonato-beta-D-fructofuranose  (cytosol)
   Genes: NC_011144_1_327103_328590

42. ATP:D-fructose-6-phosphate 1-phosphotransferase, EC 2.7.1.11
   ATP + 6-O-phosphonato-beta-D-fructofuranose → H+ + ADP + 1,6-di-O-phosphonato-beta-D-fructofuranose  (cytosol)
   Genes: NC_011144_1_460268_459360

Subsystem: glycolysis III (from glucose)